One subsystem of Path2Models BMID000000141790, a genome-scale metabolic model of Halomicrobium mukohataei (strain ATCC 700874 / DSM 12286 / JCM 9738 / NCIMB 13541): 21 reactions and 31 genes.
The model assigns no subsystems; reactions are grouped by the KEGG pathway of their KEGG reaction, so a group may be only a fragment of its pathway. Arrows are two-way because the pipeline did not curate directions.

reaction | equation | compartment | EC | gene rule | PMID
D-fructose-1,6-bisphosphate D-glyceraldehyde-3-phosphate-lyase (glycerone-phosphate-forming) | D-fructofuranose 1,6-bisphosphate(4-) <-> D-glyceraldehyde 3-phosphate + glycerone phosphate | intracellular | 4.1.2.13 | HMUK_RS12900 [Hmuk_2663] or HMUK_RS14105 [Hmuk_2911] or HMUK_RS14720 [Hmuk_3036] or MetaCyc_GCKD_2717_MONOMER or MetaCyc_GCKD_2967_MONOMER or MetaCyc_GCKD_3093_MONOMER | -
2-dehydro-3-deoxy-D-gluconate-6-phosphate D-glyceraldehyde-3-phosphate-lyase | pyruvate + D-glyceraldehyde 3-phosphate <-> 2-dehydro-3-deoxy-6-phosphonato-D-gluconate(3-) | intracellular | 4.1.2.-, 4.1.2.14 | HMUK_RS05830 [Hmuk_1228] or MetaCyc_GCKD_1252_MONOMER | -
ATP:2-dehydro-3-deoxy-D-gluconate 6-phosphotransferase | H(+) + 2-dehydro-3-deoxy-6-phosphonato-D-gluconate(3-) + ADP <-> ATP + 2-dehydro-3-deoxy-D-gluconate | intracellular | 2.7.1.45 | HMUK_RS01760 [Hmuk_0377] or kdgK1 [Hmuk_2509] or MetaCyc_GCKD_2557_MONOMER | -
D-gluconate hydro-lyase (2-dehydro-3-deoxy-D-gluconate-forming) | H2O + 2-dehydro-3-deoxy-D-gluconate <-> D-gluconate | intracellular | 4.2.1.39 | HMUK_RS10865 [Hmuk_2254] or MetaCyc_GCKD_323_MONOMER | -
D-Glucono-1,5-lactone lactonohydrolase | H2O + D-glucono-1,5-lactone <-> H(+) + D-gluconate | intracellular | 3.1.1.17 | - | -
2-deoxy-D-ribose-5-phosphate acetaldehyde-lyase (D-glyceraldehyde-3-phosphate-forming) | D-glyceraldehyde 3-phosphate + acetaldehyde <-> 2-deoxy-D-ribofuranose 5-phosphate(2-) | intracellular | 4.1.2.4 | deoC [Hmuk_1524] or MetaCyc_GCKD_1549_MONOMER | -
R02750 | H(+) + 2-deoxy-D-ribofuranose 5-phosphate(2-) + ADP <-> ATP + Deoxyribose | intracellular | 2.7.1.15 | HMUK_RS13400 [Hmuk_2764] | -
D-Fructose 6-phosphate:D-glyceraldehyde-3-phosphate glycolaldehyde transferase | D-xylulose 5-phosphate(2-) + D-erythrose 4-phosphate(2-) <-> D-glyceraldehyde 3-phosphate + beta-D-fructofuranose 6-phosphate(2-) | intracellular | 2.2.1.1 | MetaCyc_GCKD_692_MONOMER | -
Sedoheptulose-7-phosphate:D-glyceraldehyde-3-phosphate glycolaldehyde transferase | sedoheptulose 7-phosphate(2-) + D-glyceraldehyde 3-phosphate <-> D-xylulose 5-phosphate(2-) + D-ribose 5-phosphate | intracellular | 2.2.1.1 | MetaCyc_GCKD_692_MONOMER | -
ATP:D-ribose-5-phosphate diphosphotransferase | H(+) + AMP + 5-phosphoribosyl diphosphate <-> ATP + D-ribose 5-phosphate | intracellular | 2.7.6.1 | prs [Hmuk_0911] or MetaCyc_GCKD_931_MONOMER | -
ATP:D-ribose 5-phosphotransferase | H(+) + ADP + D-ribose 5-phosphate <-> ATP + beta-D-ribose | intracellular | 2.7.1.15 | HMUK_RS13400 [Hmuk_2764] | -
D-ribose-5-phosphate aldose-ketose-isomerase | D-ribulose 5-phosphate(2-) <-> D-ribose 5-phosphate | intracellular | 5.3.1.20, 5.3.1.6 | rpiA [Hmuk_1135] or MetaCyc_GCKD_1158_MONOMER | -
D-Ribose 1,5-phosphomutase | alpha-D-ribose 1-phosphate(2-) <-> D-ribose 5-phosphate | intracellular | 5.4.2.2, 5.4.2.7 | glmM [Hmuk_0852] | -
D-Fructose-1,6-bisphosphate 1-phosphohydrolase | H2O + D-fructofuranose 1,6-bisphosphate(4-) <-> beta-D-fructofuranose 6-phosphate(2-) + phosphate | intracellular | 3.1.3.11 | HMUK_RS14110 [Hmuk_2912] or MetaCyc_GCKD_2968_MONOMER | -
alpha-D-Glucose 6-phosphate ketol-isomerase | beta-D-fructofuranose 6-phosphate(2-) <-> alpha-D-glucose 6-phosphate(2-) | intracellular | 5.3.1.9 | HMUK_RS06270 [Hmuk_1318] or MetaCyc_GCKD_1342_MONOMER | -
alpha-D-Glucose 6-phosphate ketol-isomerase | alpha-D-glucose 6-phosphate(2-) <-> beta-D-glucose 6-phosphate(2-) | intracellular | 5.1.3.15, 5.3.1.9 | HMUK_RS06270 [Hmuk_1318] | -
ATP:D-fructose-6-phosphate 1-phosphotransferase | H(+) + D-fructofuranose 1,6-bisphosphate(4-) + ADP <-> ATP + beta-D-fructofuranose 6-phosphate(2-) | intracellular | 2.7.1.11 | HMUK_RS14110 [Hmuk_2912] | -
ADP:D-fructose-6-phosphate 1-phosphotransferase | H(+) + AMP + D-fructofuranose 1,6-bisphosphate(4-) <-> ADP + beta-D-fructofuranose 6-phosphate(2-) | intracellular | 2.7.1.146 | HMUK_RS14110 [Hmuk_2912] | -
6-phospho-D-gluconate:NADP+ 2-oxidoreductase (decarboxylating) | CO(2) + D-ribulose 5-phosphate(2-) + NADPH <-> 6-phosphonatooxy-D-gluconate + NADP(+) | intracellular | 1.1.1.-, 1.1.1.44 | HMUK_RS01890 [Hmuk_0410] or MetaCyc_GCKD_412_MONOMER or MetaCyc_GCKD_2815_MONOMER | -
6-Phospho-D-glucono-1,5-lactone lactonohydrolase | H2O + 6-O-phosphono-D-glucono-1,5-lactone <-> H(+) + 6-phosphonatooxy-D-gluconate | intracellular | 3.1.1.31 | MetaCyc_GCKD_2690_MONOMER | -
beta-D-Glucose:NADP+ 1-oxoreductase | H(+) + D-glucono-1,5-lactone + NADPH <-> beta-D-glucose + NADP(+) | intracellular | 1.1.1.119, 1.1.1.47 | MetaCyc_GCKD_2315_MONOMER | -

Subsystem: Pentose phosphate pathway